BiGGr 562_13958: Pyruvate metabolism
Organism: Escherichia coli (genome 562.13958)
9 reactions and 34 genes.
The model file names no subsystems; reactions are grouped by the subsystem or pathway that their identifiers have in BiGG, VMH, KEGG or MetaCyc, so a group may be only a fragment of its pathway.

1. acetate kinase, EC 2.7.2.1, 2.7.2.15
   acetate + ATP(4-) ⇌ acetyl phosphate(2-) + ADP(3-)  (cytosol)
   Genes: ADJIJLNK_02297 or ADJIJLNK_01851 or ADJIJLNK_03098
   Rhea 11352

2. phosphotransacetylase, EC 2.3.1.8
   acetyl-CoA(4-) + phosphate ⇌ acetyl phosphate(2-) + coenzyme A(4-)  (cytosol)
   Genes: ADJIJLNK_02298 or ADJIJLNK_02451
   Rhea 19521

3. acetaldehyde dehydrogenase (acetylating), EC 1.2.1.10
   acetaldehyde + coenzyme A(4-) + NAD(1-) ⇌ acetyl-CoA(4-) + hydron + NADH(2-)  (cytosol)
   Genes: ADJIJLNK_00349 or ADJIJLNK_01264
   Rhea 23288

4. alcohol dehydrogenase (ethanol), EC 1.1.1.1, 1.1.1.71
   ethanol + NAD(1-) ⇌ acetaldehyde + hydron + NADH(2-)  (cytosol)
   Genes: ADJIJLNK_01264 or ADJIJLNK_01478
   Rhea 25290

5. oxaloacetate decarboxylase, EC 1.1.1.38, 1.1.1.40, 4.1.1.3
   hydron + oxaloacetate(2-) → CO2 + pyruvate  (cytosol)
   Genes: ADJIJLNK_01852
   Rhea 15641

6. pyruvate formate lyase, EC 2.3.1.54
   coenzyme A(4-) + pyruvate → acetyl-CoA(4-) + formate  (cytosol)
   Genes: (ADJIJLNK_00950 and ADJIJLNK_00951) or (ADJIJLNK_00950 and ADJIJLNK_03097) or (ADJIJLNK_03939 and ADJIJLNK_03940) or (ADJIJLNK_00950 and ADJIJLNK_00951 and ADJIJLNK_02575)
   Rhea 11844

7. Formate-hydrogen lyase
   formate + hydron → CO2 + dihydrogen  (cytosol)
   Genes: (ADJIJLNK_04073 and ADJIJLNK_02484 and ADJIJLNK_02482 and ADJIJLNK_02480 and ADJIJLNK_02477 and ADJIJLNK_02478 and ADJIJLNK_02481 and ADJIJLNK_02485 and ADJIJLNK_02483 and ADJIJLNK_02479 and ADJIJLNK_02476) or (ADJIJLNK_04073 and ADJIJLNK_02711 and ADJIJLNK_02712 and ADJIJLNK_02713 and ADJIJLNK_02709 and ADJIJLNK_02710 and ADJIJLNK_02708)
   Rhea 27610 Closed in the default model.

8. D-lactate dehydrogenase, EC 1.1.1.28
   (R)-lactate + NAD(1-) ⇌ hydron + NADH(2-) + pyruvate  (cytosol)
   Genes: ADJIJLNK_01379
   Rhea 16369

9. acetyl-CoA synthetase, EC 6.2.1.1
   acetate + ATP(4-) + coenzyme A(4-) → acetyl-CoA(4-) + adenosine 5'-monophosphate(2-) + diphosphate(3-)  (cytosol)
   Genes: ADJIJLNK_04062
   Rhea 23176